D-galactosamine and N-acetyl-D-galactosamine degradation in an organism or community that the file does not name
Subsystem of GCA_013304445.1 (dienerlab/2026_strain_course), a genome-scale metabolic model of an organism or community that the file does not name. It holds 3 reactions and 4 genes.

1. N-Acetyl-D-glucosamine-6-phosphate amidohydrolase (rxn01484_c0), EC 3.5.1.25
   H2O + N-Acetyl-D-glucosamine 6-phosphate => Acetate + D-Glucosamine phosphate  (cytosol)
   Genes: JAAITA010000004_1_135 or JAAITA010000009_1_15
   KEGG R02059; MetaNetX MNXR95528

2. N-Acetyl-D-galactosamine 6-phosphate amidohydrolase (rxn03504_c0), EC 3.5.1.25
   H2O + N-Acetyl-D-galactosamine 6-phosphate <=> Acetate + D-Galactosamine 6-phosphate  (cytosol)
   Genes: JAAITA010000004_1_135 or JAAITA010000009_1_15
   KEGG R05168; MetaNetX MNXR109369

3. ATP:D-tagatose-6-phosphate 1-phosphotransferase (rxn02314_c0), EC 2.7.1.11
   ATP + D-Tagatose 6-phosphate => H+ + ADP + D-Tagatose 1,6-biphosphate  (cytosol)
   Genes: JAAITA010000009_1_60 or JAAITA010000040_1_10
   KEGG R03236; MetaNetX MNXR102509